One subsystem of Lactobacillus rhamnosus strain 526_LRHA (Tjmoutinho/Lactobacillus), a genome-scale metabolic model of Lacticaseibacillus rhamnosus: 3 reactions and 6 genes.
The model file names no subsystems; reactions are grouped by the subsystem or pathway that their identifiers have in BiGG, VMH, KEGG or MetaCyc, so a group may be only a fragment of its pathway.

reaction | equation | compartment | EC | gene rule | PMID
2-phenylacetamide amidohydrolase | H2O + H+ + 2-Phenylacetamide <=> NH3 + PACT | cytosol | 3.5.1.4 | 47715__SBML_DOThSBML_DOT__peg_._780 | -
acetaldehyde:NAD+ oxidoreductase (CoA-acetylating) | NAD + CoA + Acetaldehyde <=> NADH + Acetyl-CoA + H+ | cytosol | 1.2.1.10 | 47715__SBML_DOThSBML_DOT__peg_._26 | -
L-Phenylalanine:2-oxoglutarate aminotransferase | 2-Oxoglutarate + L-Phenylalanine <=> L-Glutamate + Phenylpyruvate | cytosol | 2.6.1.1, 2.6.1.5, 2.6.1.57 | (47715__SBML_DOThSBML_DOT__peg_._104 or 47715__SBML_DOThSBML_DOT__peg_._8) or (47715__SBML_DOThSBML_DOT__peg_._1535 or 47715__SBML_DOThSBML_DOT__peg_._3185) | -

Genes: 47715__SBML_DOThSBML_DOT__peg_._780, 47715__SBML_DOThSBML_DOT__peg_._26, 47715__SBML_DOThSBML_DOT__peg_._104, 47715__SBML_DOThSBML_DOT__peg_._8, 47715__SBML_DOThSBML_DOT__peg_._1535, 47715__SBML_DOThSBML_DOT__peg_._3185

Subsystem: Phenylalanine metabolism